Glyoxylate and dicarboxylate metabolism in Bacteroides faecis MAJ27
Subsystem of AGORA 1.03 Bacteroides faecis MAJ27, a genome-scale metabolic model of Bacteroides faecis MAJ27. It holds 4 reactions and 6 genes.

1. Glycoaldehyde:CO2 ligase (GCALDL)
   CO2 + glycolaldehyde -> H+ + 3-hydroxypyruvate  (cytosol)
   Genes: g.23927.CDS.3322

2. Glycerate Kinase (GLYCK2), EC 2.7.1.165, 2.7.1.31
   ATP + D-glycerate -> D-Glycerate 2-phosphate + ADP + H+  (cytosol)
   Genes: g.23927.CDS.1924

3. lacaldehyde reductase (S-propane-1,2-diol forming) (LCARS), EC 1.1.1.77
   H+ + (S)-lactaldehyde + NADH <-> (S)-propane-1,2-diol + NAD+  (cytosol)
   Genes: g.23927.CDS.1510 or g.23927.CDS.1510

4. Phosphoglycolate Phosphatase (PGLYCP), EC 3.1.3.18
   2-phosphonatoglycolate(3-) + H2O -> glycolate + phosphate  (cytosol)
   Genes: g.23927.CDS.96 or g.23927.CDS.1448 or g.23927.CDS.1818

Genes: g.23927.CDS.3322, g.23927.CDS.1924, g.23927.CDS.1510, g.23927.CDS.96, g.23927.CDS.1448, g.23927.CDS.1818